E_coli_KTE31_388739.3_gf_def (MGXlab/DNNGIOR): beta-Alanine metabolism
Organism: an organism or community that the file does not name
4 reactions.
The model file names no subsystems; reactions are grouped by the subsystem or pathway that their identifiers have in BiGG, VMH, KEGG or MetaCyc, so a group may be only a fragment of its pathway.

reaction | equation | compartment | EC | gene rule | PMID
rxn00656_c0: L-Alanine:3-oxopropanoate aminotransferase | 3-Oxopropanoate + L-Alanine <-> beta-Alanine + Pyruvate | cytosol | 2.6.1.18 | - | -
rxn00653_c0: beta-Aminopropion aldehyde:NAD+ oxidoreductase | NADH + 2 H+ + beta-Alanine <-> 3-Aminopropanal + H2O + NAD | cytosol | 1.2.1.-, 1.2.1.19, 1.2.1.3 | - | -
rxn01791_c0: (R)-Pantoate:beta-alanine ligase (AMP-forming) | Pantoate + ATP + beta-Alanine -> PPi + AMP + 2 H+ + PAN | cytosol | 6.3.2.1 | - | -
rxn00501_c0: 3-Oxopropanoate:NAD+ oxidoreductase (decarboxylating, | 3-Oxopropanoate + NAD + CoA <-> NADH + CO2 + Acetyl-CoA | cytosol | 1.2.1.18, 1.2.1.27 | - | -